Biosynthesis of amino acids - Methylophaga frappieri
KEGG pathway mec01230
Organism: Methylophaga frappieri (Prokaryotes > Bacteria > other Gammaproteobacteria > Methylophaga)
Derived from the reference map by orthology, which does not show that the pathway is active here.
Only part of this genome's gene assignments is listed here.
Class: Pathway map

This map presents a modular architecture of the biosynthesis pathways of twenty amino acids, which may be viewed as consisting of the core part and its extensions. The core part is the KEGG module for conversion of three-carbon compounds from glyceraldehyde-3P to pyruvate, together with the pathways around serine and glycine. This KEGG module is the most conserved one in the KEGG MODULE database and is found in almost all the completely sequenced genomes. The extensions are the pathways containing the reaction modules RM001, RM033, RM032, and RM002 for biosynthesis of branched-chain amino acids (left) and basic amino acids (bottom), and the pathways for biosynthesis of histidine and aromatic amino acids (top right). It is interesting to note that the so-called essential amino acids that cannot be synthesized in human and other organisms generally appear in these extensions. Furthermore, the bottom extension of basic amino acids appears to be most divergent containing multiple pathways for lysine biosynthesis and multiple gene sets for arginine biosynthesis.

Valine/isoleucine biosynthesis, pyruvate => valine / 2-oxobutanoate => isoleucine (module M00019, complete in this genome)
Step 1: Pyruvate => (S)-2-Acetolactate. (S)-2-Acetolactate + CO2 <=> 2 Pyruvate (R00226, EC 2.2.1.6). Catalysed by acetolactate synthase I/II/III large subunit: Q7C_1183, Q7C_2057, Q7C_2653; acetolactate synthase I/III small subunit: Q7C_2654.
Step 2: (S)-2-Acetolactate <=> 3-Hydroxy-3-methyl-2-oxobutanoic acid (R05071, EC 1.1.1.86). Catalysed by ketol-acid reductoisomerase: Q7C_2655.
Step 3: 3-Hydroxy-3-methyl-2-oxobutanoic acid => (R)-2,3-Dihydroxy-3-methylbutanoate. (R)-2,3-Dihydroxy-3-methylbutanoate + NADP+ <=> 3-Hydroxy-3-methyl-2-oxobutanoic acid + NADPH + H+ (R04440, EC 1.1.1.86). Catalysed by ketol-acid reductoisomerase: Q7C_2655.
Alternative to steps 2-3: (S)-2-Acetolactate => (R)-2,3-Dihydroxy-3-methylbutanoate. (R)-2,3-Dihydroxy-3-methylbutanoate + NADP+ <=> (S)-2-Acetolactate + NADPH + H+ (R04439, EC 1.1.1.86). Catalysed by ketol-acid reductoisomerase: Q7C_2655.
Step 4: (R)-2,3-Dihydroxy-3-methylbutanoate => 3-Methyl-2-oxobutanoic acid. (R)-2,3-Dihydroxy-3-methylbutanoate <=> 3-Methyl-2-oxobutanoic acid + H2O (R04441, EC 4.2.1.9). Catalysed by dihydroxy-acid dehydratase: Q7C_1757.
Step 5: 3-Methyl-2-oxobutanoic acid <=> L-Valine. L-Valine + 2-Oxoglutarate <=> 3-Methyl-2-oxobutanoic acid + L-Glutamate (R01214, EC 2.6.1.42). Catalysed by branched-chain amino acid aminotransferase: Q7C_1737.
Step 6: New starting compound: 2-Oxobutanoate => (S)-2-Aceto-2-hydroxybutanoate. Pyruvate + 2-Oxobutanoate <=> (S)-2-Aceto-2-hydroxybutanoate + CO2 (R08648, EC 2.2.1.6). Catalysed by acetolactate synthase I/II/III large subunit: Q7C_1183, Q7C_2057, Q7C_2653; acetolactate synthase I/III small subunit: Q7C_2654.
Step 7: (S)-2-Aceto-2-hydroxybutanoate <=> (R)-3-Hydroxy-3-methyl-2-oxopentanoate (R05069, EC 1.1.1.86). Catalysed by ketol-acid reductoisomerase: Q7C_2655.
Step 8: (R)-3-Hydroxy-3-methyl-2-oxopentanoate => (R)-2,3-Dihydroxy-3-methylpentanoate. (R)-2,3-Dihydroxy-3-methylpentanoate + NADP+ <=> (R)-3-Hydroxy-3-methyl-2-oxopentanoate + NADPH + H+ (R05068, EC 1.1.1.86). Catalysed by ketol-acid reductoisomerase: Q7C_2655.
Step 9: (R)-2,3-Dihydroxy-3-methylpentanoate => (S)-3-Methyl-2-oxopentanoic acid. (R)-2,3-Dihydroxy-3-methylpentanoate <=> (S)-3-Methyl-2-oxopentanoic acid + H2O (R05070, EC 4.2.1.9). Catalysed by dihydroxy-acid dehydratase: Q7C_1757.
Step 10: (S)-3-Methyl-2-oxopentanoic acid <=> L-Isoleucine. L-Isoleucine + 2-Oxoglutarate <=> (S)-3-Methyl-2-oxopentanoic acid + L-Glutamate (R02199, EC 2.6.1.42). Catalysed by branched-chain amino acid aminotransferase: Q7C_1737.

Lysine biosynthesis, succinyl-DAP pathway, aspartate => lysine (module M00016, complete in this genome)
Step 1: L-Aspartate => 4-Phospho-L-aspartate. ATP + L-Aspartate <=> ADP + 4-Phospho-L-aspartate (R00480, EC 2.7.2.4). Catalysed by aspartate kinase: Q7C_223, Q7C_342.
Step 2: 4-Phospho-L-aspartate => L-Aspartate 4-semialdehyde. L-Aspartate 4-semialdehyde + Orthophosphate + NADP+ <=> 4-Phospho-L-aspartate + NADPH + H+ (R02291, EC 1.2.1.11). Catalysed by aspartate-semialdehyde dehydrogenase: Q7C_2522.
Step 3: L-Aspartate 4-semialdehyde => (2S,4S)-4-Hydroxy-2,3,4,5-tetrahydrodipicolinate. L-Aspartate 4-semialdehyde + Pyruvate <=> (2S,4S)-4-Hydroxy-2,3,4,5-tetrahydrodipicolinate + H2O (R10147, EC 4.3.3.7). Catalysed by 4-hydroxy-tetrahydrodipicolinate synthase: Q7C_2626.
Step 4: (2S,4S)-4-Hydroxy-2,3,4,5-tetrahydrodipicolinate => 2,3,4,5-Tetrahydrodipicolinate. 2,3,4,5-Tetrahydrodipicolinate + NAD+ + H2O <=> (2S,4S)-4-Hydroxy-2,3,4,5-tetrahydrodipicolinate + NADH + H+ (R04198, EC 1.17.1.8). Catalysed by 4-hydroxy-tetrahydrodipicolinate reductase: Q7C_2146. Alternatively: 2,3,4,5-Tetrahydrodipicolinate + NADP+ + H2O <=> (2S,4S)-4-Hydroxy-2,3,4,5-tetrahydrodipicolinate + NADPH + H+ (R04199, EC 1.17.1.8). Catalysed by 4-hydroxy-tetrahydrodipicolinate reductase: Q7C_2146.
Step 5: 2,3,4,5-Tetrahydrodipicolinate => N-Succinyl-2-L-amino-6-oxoheptanedioate. Succinyl-CoA + 2,3,4,5-Tetrahydrodipicolinate + H2O <=> CoA + N-Succinyl-2-L-amino-6-oxoheptanedioate (R04365, EC 2.3.1.117). Catalysed by 2,3,4,5-tetrahydropyridine-2,6-dicarboxylate N-succinyltransferase: Q7C_688.
Step 6: N-Succinyl-2-L-amino-6-oxoheptanedioate => N-Succinyl-LL-2,6-diaminoheptanedioate. N-Succinyl-LL-2,6-diaminoheptanedioate + 2-Oxoglutarate <=> N-Succinyl-2-L-amino-6-oxoheptanedioate + L-Glutamate (R04475, EC 2.6.1.17). Catalysed by acetylornithine/N-succinyldiaminopimelate aminotransferase: Q7C_2660; N-succinyldiaminopimelate aminotransferase: Q7C_687.
Step 7: N-Succinyl-LL-2,6-diaminoheptanedioate => LL-2,6-Diaminoheptanedioate. N-Succinyl-LL-2,6-diaminoheptanedioate + H2O <=> Succinate + LL-2,6-Diaminoheptanedioate (R02734, EC 3.5.1.18). Catalysed by succinyl-diaminopimelate desuccinylase: Q7C_690.
Step 8: LL-2,6-Diaminoheptanedioate <=> meso-2,6-Diaminoheptanedioate (R02735, EC 5.1.1.7). Catalysed by diaminopimelate epimerase: Q7C_2231.
Step 9: meso-2,6-Diaminoheptanedioate => L-Lysine. meso-2,6-Diaminoheptanedioate <=> L-Lysine + CO2 (R00451, EC 4.1.1.20). Catalysed by diaminopimelate decarboxylase: Q7C_2230.

Histidine biosynthesis, PRPP => histidine (module M00026, complete in this genome)
Step 1: 5-Phospho-alpha-D-ribose 1-diphosphate => 1-(5-Phospho-D-ribosyl)-ATP. 1-(5-Phospho-D-ribosyl)-ATP + Diphosphate <=> ATP + 5-Phospho-alpha-D-ribose 1-diphosphate (R01071, EC 2.4.2.17). Catalysed by ATP phosphoribosyltransferase: Q7C_1639; ATP phosphoribosyltransferase regulatory subunit: Q7C_2437.
Step 2: 1-(5-Phospho-D-ribosyl)-ATP => Phosphoribosyl-AMP. 1-(5-Phospho-D-ribosyl)-ATP + H2O <=> Phosphoribosyl-AMP + Diphosphate (R04035, EC 3.6.1.31). Catalysed by phosphoribosyl-ATP pyrophosphohydrolase: Q7C_1980.
Step 3: Phosphoribosyl-AMP => 5-(5-Phospho-D-ribosylaminoformimino)-1-(5-phosphoribosyl)-imidazole-4-carboxamide. Phosphoribosyl-AMP + H2O <=> 5-(5-Phospho-D-ribosylaminoformimino)-1-(5-phosphoribosyl)-imidazole-4-carboxamide (R04037, EC 3.5.4.19). Catalysed by phosphoribosyl-AMP cyclohydrolase: Q7C_1981, Q7C_766.
Step 4: 5-(5-Phospho-D-ribosylaminoformimino)-1-(5-phosphoribosyl)-imidazole-4-carboxamide <=> N-(5'-Phospho-D-1'-ribulosylformimino)-5-amino-1-(5''-phospho-D-ribosyl)-4-imidazolecarboxamide (R04640, EC 5.3.1.16). Catalysed by phosphoribosylformimino-5-aminoimidazole carboxamide ribotide isomerase: Q7C_1776, Q7C_1983.
Step 5: N-(5'-Phospho-D-1'-ribulosylformimino)-5-amino-1-(5''-phospho-D-ribosyl)-4-imidazolecarboxamide => D-erythro-1-(Imidazol-4-yl)glycerol 3-phosphate. N-(5'-Phospho-D-1'-ribulosylformimino)-5-amino-1-(5''-phospho-D-ribosyl)-4-imidazolecarboxamide + L-Glutamine <=> D-erythro-1-(Imidazol-4-yl)glycerol 3-phosphate + 1-(5'-Phosphoribosyl)-5-amino-4-imidazolecarboxamide + L-Glutamate (R04558, EC 4.3.2.10). Catalysed by imidazole glycerol-phosphate synthase subunit HisF: Q7C_1982; imidazole glycerol-phosphate synthase subunit HisH: Q7C_1984.
Step 6: D-erythro-1-(Imidazol-4-yl)glycerol 3-phosphate => 3-(Imidazol-4-yl)-2-oxopropyl phosphate. D-erythro-1-(Imidazol-4-yl)glycerol 3-phosphate <=> 3-(Imidazol-4-yl)-2-oxopropyl phosphate + H2O (R03457, EC 4.2.1.19). Catalysed by imidazoleglycerol-phosphate dehydratase: Q7C_1985.
Step 7: 3-(Imidazol-4-yl)-2-oxopropyl phosphate => L-Histidinol phosphate. L-Histidinol phosphate + 2-Oxoglutarate <=> 3-(Imidazol-4-yl)-2-oxopropyl phosphate + L-Glutamate (R03243, EC 2.6.1.9). Catalysed by histidinol-phosphate aminotransferase: Q7C_1637, Q7C_466.
Step 8: L-Histidinol phosphate => L-Histidinol. L-Histidinol phosphate + H2O <=> L-Histidinol + Orthophosphate (R03013, EC 3.1.3.15). Catalysed by histidinol-phosphatase: Q7C_1760.
Step 9: L-Histidinol => L-Histidinal. L-Histidinol + NAD+ <=> L-Histidinal + NADH + H+ (R03012, EC 1.1.1.23). Catalysed by histidinol dehydrogenase: Q7C_1638.
Step 10: L-Histidinal => L-Histidine. L-Histidinal + H2O + NAD+ <=> L-Histidine + NADH + H+ (R01163, EC 1.1.1.23). Catalysed by histidinol dehydrogenase: Q7C_1638.

Shikimate pathway, phosphoenolpyruvate + erythrose-4P => chorismate (module M00022, complete in this genome)
Step 1: Phosphoenolpyruvate + D-Erythrose 4-phosphate => 2-Dehydro-3-deoxy-D-arabino-heptonate 7-phosphate. Phosphoenolpyruvate + D-Erythrose 4-phosphate + H2O <=> 2-Dehydro-3-deoxy-D-arabino-heptonate 7-phosphate + Orthophosphate (R01826, EC 2.5.1.54). Catalysed by 3-deoxy-7-phosphoheptulonate synthase: Q7C_1102.
Step 2: 2-Dehydro-3-deoxy-D-arabino-heptonate 7-phosphate => 3-Dehydroquinate. 2-Dehydro-3-deoxy-D-arabino-heptonate 7-phosphate <=> 3-Dehydroquinate + Orthophosphate (R03083, EC 4.2.3.4). Catalysed by 3-dehydroquinate synthase: Q7C_1783.
Step 3: 3-Dehydroquinate => 3-Dehydroshikimate. 3-Dehydroquinate <=> 3-Dehydroshikimate + H2O (R03084, EC 4.2.1.10). Catalysed by 3-dehydroquinate dehydratase II: Q7C_1820.
Step 4: 3-Dehydroshikimate => Shikimate. Shikimate + NADP+ <=> 3-Dehydroshikimate + NADPH + H+ (R02413, EC 1.1.1.25). Catalysed by shikimate dehydrogenase: Q7C_1225.
Step 5: Shikimate => Shikimate 3-phosphate. ATP + Shikimate <=> ADP + Shikimate 3-phosphate (R02412, EC 2.7.1.71). Catalysed by shikimate kinase: Q7C_1784.
Step 6: Shikimate 3-phosphate => 5-O-(1-Carboxyvinyl)-3-phosphoshikimate. Phosphoenolpyruvate + Shikimate 3-phosphate <=> Orthophosphate + 5-O-(1-Carboxyvinyl)-3-phosphoshikimate (R03460, EC 2.5.1.19). Catalysed by 3-phosphoshikimate 1-carboxyvinyltransferase: Q7C_464.
Step 7: 5-O-(1-Carboxyvinyl)-3-phosphoshikimate => Chorismate. 5-O-(1-Carboxyvinyl)-3-phosphoshikimate <=> Chorismate + Orthophosphate (R01714, EC 4.2.3.5). Catalysed by chorismate synthase: Q7C_1703.

Tryptophan biosynthesis, chorismate => tryptophan (module M00023, complete in this genome)
Step 1: Chorismate => Anthranilate. Chorismate + Ammonia <=> Anthranilate + Pyruvate + H2O (R00985, EC 4.1.3.27). Catalysed by anthranilate synthase component I: Q7C_211; anthranilate synthase component II: Q7C_212. Alternatively: Chorismate + L-Glutamine <=> Anthranilate + Pyruvate + L-Glutamate (R00986, EC 4.1.3.27). Catalysed by anthranilate synthase component I: Q7C_211; anthranilate synthase component II: Q7C_212.
Step 2: Anthranilate => N-(5-Phospho-D-ribosyl)anthranilate. N-(5-Phospho-D-ribosyl)anthranilate + Diphosphate <=> Anthranilate + 5-Phospho-alpha-D-ribose 1-diphosphate (R01073, EC 2.4.2.18). Catalysed by anthranilate phosphoribosyltransferase: Q7C_213.
Step 3: N-(5-Phospho-D-ribosyl)anthranilate <=> 1-(2-Carboxyphenylamino)-1-deoxy-D-ribulose 5-phosphate (R03509, EC 5.3.1.24). Catalysed by phosphoribosylanthranilate isomerase: Q7C_2525.
Step 4: 1-(2-Carboxyphenylamino)-1-deoxy-D-ribulose 5-phosphate => Indoleglycerol phosphate. 1-(2-Carboxyphenylamino)-1-deoxy-D-ribulose 5-phosphate <=> Indoleglycerol phosphate + CO2 + H2O (R03508, EC 4.1.1.48). Catalysed by indole-3-glycerol phosphate synthase: Q7C_214.
Step 5: Indoleglycerol phosphate => L-Tryptophan. L-Serine + Indoleglycerol phosphate <=> L-Tryptophan + D-Glyceraldehyde 3-phosphate + H2O (R02722, EC 4.2.1.20). Catalysed by tryptophan synthase alpha chain: Q7C_2527; tryptophan synthase beta chain: Q7C_2526.

Glycolysis, core module involving three-carbon compounds (module M00002, complete in this genome)
Step 1: Glycerone phosphate <=> D-Glyceraldehyde 3-phosphate. D-Glyceraldehyde 3-phosphate <=> Glycerone phosphate (R01015, EC 5.3.1.1). Catalysed by triosephosphate isomerase (TIM): Q7C_1215.
Step 2: D-Glyceraldehyde 3-phosphate <=> 3-Phospho-D-glyceroyl phosphate. D-Glyceraldehyde 3-phosphate + Orthophosphate + NAD+ <=> 3-Phospho-D-glyceroyl phosphate + NADH + H+ (R01061, EC 1.2.1.12). Catalysed by glyceraldehyde 3-phosphate dehydrogenase (phosphorylating): Q7C_2152.
Step 3: 3-Phospho-D-glyceroyl phosphate <=> 3-Phospho-D-glycerate. ATP + 3-Phospho-D-glycerate <=> ADP + 3-Phospho-D-glyceroyl phosphate (R01512, EC 2.7.2.3). Catalysed by phosphoglycerate kinase: Q7C_2153.
Step 4: 3-Phospho-D-glycerate <=> 2-Phospho-D-glycerate. 2-Phospho-D-glycerate <=> 3-Phospho-D-glycerate (R01518, EC 5.4.2.12). Catalysed by 2,3-bisphosphoglycerate-independent phosphoglycerate mutase: Q7C_2008.
Step 5: 2-Phospho-D-glycerate <=> Phosphoenolpyruvate. 2-Phospho-D-glycerate <=> Phosphoenolpyruvate + H2O (R00658, EC 4.2.1.11). Catalysed by enolase 1/2/3: Q7C_289.
Step 6: Phosphoenolpyruvate => Pyruvate. ATP + Pyruvate <=> ADP + Phosphoenolpyruvate (R00200, EC 2.7.1.40). Catalysed by pyruvate kinase: Q7C_2154.

Threonine biosynthesis, aspartate => homoserine => threonine (module M00018, complete in this genome)
Step 1: L-Aspartate => 4-Phospho-L-aspartate. Reaction R00480 (Q7C_223, Q7C_342), as in step 1 of module M00016.
Step 2: 4-Phospho-L-aspartate => L-Aspartate 4-semialdehyde. Reaction R02291 (Q7C_2522), as in step 2 of module M00016.
Step 3: L-Aspartate 4-semialdehyde => L-Homoserine. L-Homoserine + NAD+ <=> L-Aspartate 4-semialdehyde + NADH + H+ (R01773, EC 1.1.1.3). Catalysed by homoserine dehydrogenase: Q7C_1341. Alternatively: L-Homoserine + NADP+ <=> L-Aspartate 4-semialdehyde + NADPH + H+ (R01775, EC 1.1.1.3). Catalysed by homoserine dehydrogenase: Q7C_1341.
Step 4: L-Homoserine => O-Phospho-L-homoserine. ATP + L-Homoserine <=> ADP + O-Phospho-L-homoserine (R01771, EC 2.7.1.39). Catalysed by homoserine kinase type II: Q7C_2236.
Step 5: O-Phospho-L-homoserine => L-Threonine. O-Phospho-L-homoserine + H2O <=> L-Threonine + Orthophosphate (R01466, EC 4.2.3.1). Catalysed by threonine synthase: Q7C_1340.

Ornithine biosynthesis, glutamate => ornithine (module M00028, complete in this genome)
Step 1: L-Glutamate => N-Acetyl-L-glutamate. Acetyl-CoA + L-Glutamate <=> CoA + N-Acetyl-L-glutamate (R00259, EC 2.3.1.1). Catalysed by glutamate N-acetyltransferase / amino-acid N-acetyltransferase: Q7C_858; amino-acid N-acetyltransferase: Q7C_1758.
Step 2: N-Acetyl-L-glutamate => N-Acetyl-L-glutamate 5-phosphate. ATP + N-Acetyl-L-glutamate <=> ADP + N-Acetyl-L-glutamate 5-phosphate (R02649, EC 2.7.2.8). Catalysed by acetylglutamate kinase: Q7C_2285.
Step 3: N-Acetyl-L-glutamate 5-phosphate => N-Acetyl-L-glutamate 5-semialdehyde. N-Acetyl-L-glutamate 5-semialdehyde + Orthophosphate + NADP+ <=> N-Acetyl-L-glutamate 5-phosphate + NADPH + H+ (R03443, EC 1.2.1.38). Catalysed by N-acetyl-gamma-glutamyl-phosphate reductase: Q7C_1827.
Step 4: N-Acetyl-L-glutamate 5-semialdehyde => N-Acetylornithine. N-Acetylornithine + 2-Oxoglutarate <=> N-Acetyl-L-glutamate 5-semialdehyde + L-Glutamate (R02283, EC 2.6.1.11). Catalysed by acetylornithine/N-succinyldiaminopimelate aminotransferase: Q7C_2660.
Step 5: N-Acetylornithine => L-Ornithine. N-Acetylornithine + L-Glutamate <=> L-Ornithine + N-Acetyl-L-glutamate (R02282, EC 2.3.1.35). Catalysed by glutamate N-acetyltransferase / amino-acid N-acetyltransferase: Q7C_858.

Pentose phosphate pathway, non-oxidative phase, fructose-6P => ribose-5P (module M00007, complete in this genome)
Step 1: D-Fructose 6-phosphate + D-Glyceraldehyde 3-phosphate <=> D-Erythrose 4-phosphate + D-Xylulose 5-phosphate (R01067, EC 2.2.1.1). Catalysed by transketolase: Q7C_2151.
Step 2: D-Erythrose 4-phosphate + D-Fructose 6-phosphate <=> Sedoheptulose 7-phosphate + D-Glyceraldehyde 3-phosphate. Sedoheptulose 7-phosphate + D-Glyceraldehyde 3-phosphate <=> D-Erythrose 4-phosphate + D-Fructose 6-phosphate (R08575, EC 2.2.1.2). Catalysed by transaldolase: Q7C_1681.
Step 3: Sedoheptulose 7-phosphate + D-Glyceraldehyde 3-phosphate <=> D-Ribose 5-phosphate + D-Xylulose 5-phosphate (R01641, EC 2.2.1.1). Catalysed by transketolase: Q7C_2151.
Step 4: D-Xylulose 5-phosphate <=> D-Ribulose 5-phosphate. D-Ribulose 5-phosphate <=> D-Xylulose 5-phosphate (R01529, EC 5.1.3.1). Catalysed by ribulose-phosphate 3-epimerase: Q7C_210.
Step 5: D-Ribulose 5-phosphate <=> D-Ribose 5-phosphate. D-Ribose 5-phosphate <=> D-Ribulose 5-phosphate (R01056, EC 5.3.1.6). Catalysed by ribose 5-phosphate isomerase A: Q7C_1097, Q7C_1283.

Serine biosynthesis, glycerate-3P => serine (module M00020, complete in this genome)
Step 1: 3-Phospho-D-glycerate <=> 3-Phosphonooxypyruvate. 3-Phospho-D-glycerate + NAD+ <=> 3-Phosphonooxypyruvate + NADH + H+ (R01513, EC 1.1.1.95). Catalysed by D-3-phosphoglycerate dehydrogenase / 2-oxoglutarate reductase: Q7C_1604.
Step 2: 3-Phosphonooxypyruvate <=> O-Phospho-L-serine. O-Phospho-L-serine + 2-Oxoglutarate <=> 3-Phosphonooxypyruvate + L-Glutamate (R04173, EC 2.6.1.52). Catalysed by phosphoserine aminotransferase: Q7C_131.
Step 3: O-Phospho-L-serine => L-Serine. O-Phospho-L-serine + H2O <=> L-Serine + Orthophosphate (R00582, EC 3.1.3.3). Catalysed by phosphoserine phosphatase: Q7C_2470.

Citrate cycle, first carbon oxidation, oxaloacetate => 2-oxoglutarate (module M00010, complete in this genome)
Step 1: Oxaloacetate + Acetyl-CoA => Citrate. Citrate + CoA <=> Acetyl-CoA + H2O + Oxaloacetate (R00351, EC 2.3.3.1, 2.3.3.5). Catalysed by citrate synthase: Q7C_1162.
Step 2: Citrate => Isocitrate. Citrate <=> cis-Aconitate + H2O (R01325, EC 4.2.1.3). Catalysed by aconitate hydratase 2 / 2-methylisocitrate dehydratase: Q7C_109. Then: Isocitrate <=> cis-Aconitate + H2O (R01900, EC 4.2.1.3). Catalysed by aconitate hydratase 2 / 2-methylisocitrate dehydratase: Q7C_109. Alternatively: Citrate <=> Isocitrate (R01324, EC 4.2.1.3). Catalysed by aconitate hydratase 2 / 2-methylisocitrate dehydratase: Q7C_109.
Step 3: Isocitrate => 2-Oxoglutarate. Isocitrate + NADP+ <=> Oxalosuccinate + NADPH + H+ (R01899, EC 1.1.1.42). Catalysed by isocitrate dehydrogenase: Q7C_103. Then: Oxalosuccinate <=> 2-Oxoglutarate + CO2 (R00268, EC 1.1.1.42). Catalysed by isocitrate dehydrogenase: Q7C_103. Alternatively: Isocitrate + NADP+ <=> 2-Oxoglutarate + CO2 + NADPH + H+ (R00267, EC 1.1.1.42). Catalysed by isocitrate dehydrogenase: Q7C_103.

Proline biosynthesis, glutamate => proline (module M00015, complete in this genome)
Step 1: L-Glutamate => L-Glutamyl 5-phosphate. ATP + L-Glutamate <=> ADP + L-Glutamyl 5-phosphate (R00239, EC 2.7.2.11). Catalysed by glutamate 5-kinase: Q7C_2172.
Step 2: L-Glutamyl 5-phosphate => L-Glutamate 5-semialdehyde. L-Glutamate 5-semialdehyde + Orthophosphate + NADP+ <=> L-Glutamyl 5-phosphate + NADPH + H+ (R03313, EC 1.2.1.41). Catalysed by glutamate-5-semialdehyde dehydrogenase: Q7C_596.
Step 3: L-Glutamate 5-semialdehyde => (S)-1-Pyrroline-5-carboxylate. L-Glutamate 5-semialdehyde <=> (S)-1-Pyrroline-5-carboxylate + H2O (R03314). Non-enzymatic.
Step 4: (S)-1-Pyrroline-5-carboxylate => L-Proline. L-Proline + NADP+ <=> (S)-1-Pyrroline-5-carboxylate + NADPH + H+ (R01251, EC 1.5.1.2). Catalysed by pyrroline-5-carboxylate reductase: Q7C_1630.

Pentose phosphate pathway, archaea, fructose-6P => ribose-5P (module M00580, complete in this genome)
Step 1: D-Fructose 6-phosphate <=> D-arabino-Hex-3-ulose 6-phosphate. D-arabino-Hex-3-ulose 6-phosphate <=> D-Fructose 6-phosphate (R05339, EC 5.3.1.27). Catalysed by 6-phospho-3-hexuloisomerase: Q7C_1683.
Step 2: D-arabino-Hex-3-ulose 6-phosphate <=> D-Ribulose 5-phosphate. D-Ribulose 5-phosphate + Formaldehyde <=> D-arabino-Hex-3-ulose 6-phosphate (R05338, EC 4.1.2.43). Catalysed by 3-hexulose-6-phosphate synthase: Q7C_1679, Q7C_1682.
Step 3: D-Ribulose 5-phosphate <=> D-Ribose 5-phosphate. Reaction R01056 (Q7C_1097, Q7C_1283), as in step 5 of module M00007.

Arginine biosynthesis, ornithine => arginine (module M00844, complete in this genome)
Step 1: Carbamoyl phosphate + L-Ornithine => L-Citrulline. Carbamoyl phosphate + L-Ornithine <=> Orthophosphate + L-Citrulline (R01398, EC 2.1.3.3). Catalysed by ornithine carbamoyltransferase: Q7C_2661.
Step 2: L-Citrulline + L-Aspartate => N-(L-Arginino)succinate. ATP + L-Citrulline + L-Aspartate <=> AMP + Diphosphate + N-(L-Arginino)succinate (R01954, EC 6.3.4.5). Catalysed by argininosuccinate synthase: Q7C_115.
Step 3: N-(L-Arginino)succinate => L-Arginine + Fumarate. N-(L-Arginino)succinate <=> Fumarate + L-Arginine (R01086, EC 4.3.2.1). Catalysed by argininosuccinate lyase: Q7C_1861.

Cysteine biosynthesis, serine => cysteine (module M00021, complete in this genome)
Step 1: L-Serine => O-Acetyl-L-serine. L-Serine + Acetyl-CoA <=> O-Acetyl-L-serine + CoA (R00586, EC 2.3.1.30). Catalysed by serine O-acetyltransferase: Q7C_313.
Step 2: O-Acetyl-L-serine + Hydrogen sulfide => L-Cysteine. O-Acetyl-L-serine + Hydrogen sulfide <=> L-Cysteine + Acetate (R00897, EC 2.5.1.47). Catalysed by cysteine synthase: Q7C_1713.

Methionine biosynthesis, aspartate => homoserine => methionine (module M00017, partly present)
Step 1: L-Aspartate => 4-Phospho-L-aspartate. Reaction R00480 (Q7C_223, Q7C_342), as in step 1 of module M00016.
Step 2: 4-Phospho-L-aspartate => L-Aspartate 4-semialdehyde. Reaction R02291 (Q7C_2522), as in step 2 of module M00016.
Step 3: L-Aspartate 4-semialdehyde => L-Homoserine. Reaction R01773 (Q7C_1341), as in step 3 of module M00018. Alternatively: Reaction R01775 (Q7C_1341), as in step 3 of module M00018.
Step 4: L-Homoserine => O-Succinyl-L-homoserine. Succinyl-CoA + L-Homoserine <=> CoA + O-Succinyl-L-homoserine (R01777, EC 2.3.1.46). Catalysed by homoserine O-acetyltransferase/O-succinyltransferase: Q7C_1632.
Step 5: O-Succinyl-L-homoserine => L-Cystathionine. Reaction R03260.
Step 6: From the product of step 3: L-Homoserine => O-Phospho-L-homoserine. Reaction R01771 (Q7C_2236), as in step 4 of module M00018.
Step 7: O-Phospho-L-homoserine => L-Cystathionine. Reaction R13363.
Step 8: L-Cystathionine => L-Homocysteine. L-Cystathionine + H2O <=> L-Homocysteine + Ammonia + Pyruvate (R01286, EC 4.4.1.13). Catalysed by cysteine-S-conjugate beta-lyase: Q7C_1382.
Step 9: L-Homocysteine => L-Methionine. 5-Methyltetrahydrofolate + L-Homocysteine <=> Tetrahydrofolate + L-Methionine (R00946, EC 2.1.1.13). Catalysed by 5-methyltetrahydrofolate--homocysteine methyltransferase: Q7C_1306. Alternatively: 5-Methyltetrahydropteroyltri-L-glutamate + L-Homocysteine <=> Tetrahydropteroyltri-L-glutamate + L-Methionine (R04405, EC 2.1.1.14). Catalysed by 5-methyltetrahydropteroyltriglutamate--homocysteine methyltransferase: Q7C_2003, Q7C_2028.

Tyrosine biosynthesis, chorismate => HPP => tyrosine (module M00025, partly present)
Step 1: Chorismate <=> Prephenate (R01715, EC 5.4.99.5). Catalysed by chorismate mutase / prephenate dehydratase: Q7C_130.
Step 2: Prephenate => 3-(4-Hydroxyphenyl)pyruvate. Prephenate + NAD+ <=> 3-(4-Hydroxyphenyl)pyruvate + CO2 + NADH + H+ (R01728, EC 1.3.1.12). Catalysed by prephenate dehydrogenase: Q7C_465.
Step 3: 3-(4-Hydroxyphenyl)pyruvate => L-Tyrosine. L-Tyrosine + 2-Oxoglutarate <=> 3-(4-Hydroxyphenyl)pyruvate + L-Glutamate (R00734, EC 2.6.1.1, 2.6.1.9). Catalysed by aspartate aminotransferase: Q7C_362; histidinol-phosphate aminotransferase: Q7C_1637, Q7C_466.

Isoleucine biosynthesis, pyruvate => 2-oxobutanoate (module M00535, partly present)
Step 1: Pyruvate => (R)-2-Methylmalate. Reaction R07399.
Step 2: (R)-2-Methylmalate => 2-Methylmaleate. (R)-2-Methylmalate <=> 2-Methylmaleate + H2O (R03896, EC 4.2.1.35). Catalysed by 3-isopropylmalate/(R)-2-methylmalate dehydratase large subunit: Q7C_1684; 3-isopropylmalate/(R)-2-methylmalate dehydratase small subunit: Q7C_2520.
Step 3: 2-Methylmaleate => D-erythro-3-Methylmalate. 2-Methylmaleate + H2O <=> D-erythro-3-Methylmalate (R03898, EC 4.2.1.35). Catalysed by 3-isopropylmalate/(R)-2-methylmalate dehydratase large subunit: Q7C_1684; 3-isopropylmalate/(R)-2-methylmalate dehydratase small subunit: Q7C_2520.
Step 4: D-erythro-3-Methylmalate => 2-Oxobutanoate. 2-Oxobutanoate + CO2 + NADH + H+ <=> D-erythro-3-Methylmalate + NAD+ (R00994, EC 1.1.1.85). Catalysed by 3-isopropylmalate dehydrogenase: Q7C_2521.

Further reactions
L-Threonine => 2-Oxobutanoate. L-Threonine <=> 2-Oxobutanoate + Ammonia (R00996, EC 4.3.1.19). Catalysed by threonine dehydratase: Q7C_1282.
L-Methionine => S-Adenosyl-L-methionine. Orthophosphate + Diphosphate + S-Adenosyl-L-methionine <=> ATP + L-Methionine + H2O (R00177, EC 2.5.1.6). Catalysed by S-adenosylmethionine synthetase: Q7C_1692.
D-Fructose 1,6-bisphosphate <=> D-Glyceraldehyde 3-phosphate. D-Fructose 1,6-bisphosphate <=> Glycerone phosphate + D-Glyceraldehyde 3-phosphate (R01068, EC 4.1.2.13). Catalysed by fructose-bisphosphate aldolase, class II: Q7C_2155.
Prephenate => Phenylpyruvate. Prephenate <=> Phenylpyruvate + H2O + CO2 (R01373, EC 4.2.1.51). Catalysed by chorismate mutase / prephenate dehydratase: Q7C_130.
Phenylpyruvate => L-Phenylalanine. L-Phenylalanine + 2-Oxoglutarate <=> Phenylpyruvate + L-Glutamate (R00694, EC 2.6.1.1, 2.6.1.9). Catalysed by aspartate aminotransferase: Q7C_362; histidinol-phosphate aminotransferase: Q7C_1637, Q7C_466.
L-Arogenate => L-Phenylalanine. L-Arogenate <=> L-Phenylalanine + H2O + CO2 (R00691, EC 4.2.1.51). Catalysed by chorismate mutase / prephenate dehydratase: Q7C_130.
D-Ribose 5-phosphate => 5-Phospho-alpha-D-ribose 1-diphosphate. ATP + D-Ribose 5-phosphate <=> AMP + 5-Phospho-alpha-D-ribose 1-diphosphate (R01049, EC 2.7.6.1). Catalysed by ribose-phosphate pyrophosphokinase: Q7C_2100.
L-Aspartate 4-semialdehyde => L-2,4-Diaminobutanoate. L-Glutamate + L-Aspartate 4-semialdehyde <=> 2-Oxoglutarate + L-2,4-Diaminobutanoate (R06977, EC 2.6.1.76). Catalysed by diaminobutyrate-2-oxoglutarate transaminase: Q7C_344, Q7C_666.
Pyruvate => Oxaloacetate. ATP + Pyruvate + HCO3- <=> ADP + Orthophosphate + Oxaloacetate (R00344, EC 6.4.1.1). Catalysed by pyruvate carboxylase subunit A: Q7C_2079; pyruvate carboxylase subunit B: Q7C_2078.
3-Methyl-2-oxobutanoic acid => alpha-Isopropylmalate. alpha-Isopropylmalate + CoA <=> Acetyl-CoA + 3-Methyl-2-oxobutanoic acid + H2O (R01213, EC 2.3.3.13). Catalysed by 2-isopropylmalate synthase: Q7C_1308.
alpha-Isopropylmalate => (2R,3S)-3-Isopropylmalate. (2R,3S)-3-Isopropylmalate <=> alpha-Isopropylmalate (R10170, EC 4.2.1.33). Catalysed by 3-isopropylmalate/(R)-2-methylmalate dehydratase large subunit: Q7C_1684; 3-isopropylmalate/(R)-2-methylmalate dehydratase small subunit: Q7C_2520.
(2R,3S)-3-Isopropylmalate => 4-Methyl-2-oxopentanoate. (2R,3S)-3-Isopropylmalate + NAD+ <=> 4-Methyl-2-oxopentanoate + CO2 + NADH + H+ (R10052, EC 1.1.1.85). Catalysed by 3-isopropylmalate dehydrogenase: Q7C_2521.
L-Aspartate <=> Oxaloacetate. L-Aspartate + 2-Oxoglutarate <=> Oxaloacetate + L-Glutamate (R00355, EC 2.6.1.1). Catalysed by aspartate aminotransferase: Q7C_362.
L-Glutamate => L-Glutamine. ATP + L-Glutamate + Ammonia <=> ADP + Orthophosphate + L-Glutamine (R00253, EC 6.3.1.2). Catalysed by glutamine synthetase: Q7C_585.
L-Glutamine => L-Glutamate. 2 L-Glutamate + NADP+ <=> L-Glutamine + 2-Oxoglutarate + NADPH + H+ (R00114, EC 1.4.1.13). Catalysed by glutamate synthase (NADPH) large chain: Q7C_580.
Glycine <=> L-Serine. 5,10-Methylenetetrahydrofolate + Glycine + H2O <=> Tetrahydrofolate + L-Serine (R00945, EC 2.1.2.1). Catalysed by glycine hydroxymethyltransferase: Q7C_2440.
L-Serine => Pyruvate. L-Serine <=> Pyruvate + Ammonia (R00220, EC 4.3.1.19). Catalysed by threonine dehydratase: Q7C_1282.
(S)-1-Pyrroline-5-carboxylate => L-Proline. L-Proline + NAD+ <=> (S)-1-Pyrroline-5-carboxylate + NADH + H+ (R01248, EC 1.5.1.2). Catalysed by pyrroline-5-carboxylate reductase: Q7C_1630.
O-Phospho-L-serine => L-Cysteine. O-Phospho-L-serine + Hydrogen sulfide <=> L-Cysteine + Orthophosphate (R07274, EC 2.5.1.47). Catalysed by cysteine synthase: Q7C_1713.
O-Acetyl-L-serine => S-Sulfo-L-cysteine. O-Acetyl-L-serine + Thiosulfate <=> S-Sulfo-L-cysteine + Acetate (R03132, EC 2.5.1.144). Catalysed by S-sulfo-L-cysteine synthase (O-acetyl-L-serine-dependent): Q7C_413.
L-Histidinol => L-Histidine. L-Histidinol + 2 NAD+ + H2O <=> L-Histidine + 2 NADH + 2 H+ (R01158, EC 1.1.1.23). Catalysed by histidinol dehydrogenase: Q7C_1638.
L-Leucine <=> 4-Methyl-2-oxopentanoate. L-Leucine + 2-Oxoglutarate <=> 4-Methyl-2-oxopentanoate + L-Glutamate (R01090, EC 2.6.1.42). Catalysed by branched-chain amino acid aminotransferase: Q7C_1737.

Modules complete in this genome
Valine/isoleucine biosynthesis, pyruvate => valine / 2-oxobutanoate => isoleucine (M00019)
Serine biosynthesis, glycerate-3P => serine (M00020)
Cysteine biosynthesis, serine => cysteine (M00021)
Shikimate pathway, phosphoenolpyruvate + erythrose-4P => chorismate (M00022)
Tryptophan biosynthesis, chorismate => tryptophan (M00023)
Histidine biosynthesis, PRPP => histidine (M00026)
Ornithine biosynthesis, glutamate => ornithine (M00028)
Ectoine biosynthesis, aspartate => ectoine (M00033)
Citrate cycle, first carbon oxidation, oxaloacetate => 2-oxoglutarate (M00010)
Glycolysis, core module involving three-carbon compounds (M00002)
PRPP biosynthesis, ribose-5P => PRPP (M00005)
Pentose phosphate pathway, non-oxidative phase, fructose-6P => ribose-5P (M00007)
Proline biosynthesis, glutamate => proline (M00015)
Lysine biosynthesis, succinyl-DAP pathway, aspartate => lysine (M00016)
Threonine biosynthesis, aspartate => homoserine => threonine (M00018)
Isoleucine biosynthesis, threonine => 2-oxobutanoate => isoleucine (M00570)
Pentose phosphate pathway, archaea, fructose-6P => ribose-5P (M00580)
Leucine biosynthesis, 2-oxoisovalerate => 2-oxoisocaproate (M00432)
Arginine biosynthesis, ornithine => arginine (M00844)
